Benzoate degradation in Mycobacterium bohemicum
Subsystem of 56425.4 (emmamglass/ProbioticsAndWomensHealth), a genome-scale metabolic model of Mycobacterium bohemicum. It holds 21 reactions and 64 genes.
The model file names no subsystems; reactions are grouped by the subsystem or pathway that their identifiers have in BiGG, VMH, KEGG or MetaCyc, so a group may be only a fragment of its pathway.
Identifiers like mid:MIP_07626 are KEGG genes, often of other species, which seem to stand in for this genome's matching genes.

reaction | equation | compartment | EC | gene rule | PMID
rxn03896 | Hexahydrobenzoic acid + CoA + ATP → Cyclohexane-1-carboxyl-CoA + PPi + AMP + H+ | cytosol | 6.2.1.- | mid:MIP_07626 or rop:ROP_45740 or mmal:CKJ54_09140 | -
4-Carboxymuconolactone carboxy-lyase | 4-Carboxymuconolactone + H+ → 3-oxoadipate-enol-lactone + CO2 | cytosol | 4.1.1.44 | gsu:GSU1313 or salf:SMD44_06950 or fre:Franean1_2975 or mfj:MFLOJ_47610 or mnv:MNVI_04220 or mphl:MPHLCCUG_03778 or sphp:LH20_02075 or amq:AMETH_1373 or mnv:MNVI_04210 or nbr:O3I_016900 or mkn:MKAN_11245 or mxe:MYXE_10750 or pfe:PSF113_3452 or myo:OEM_08070 or mpl:Mpal_0306 | -
4-Carboxymethylbut-3-en-4-olide enol-lactonohydrolase | 3-oxoadipate-enol-lactone + H2O ⇌ 3-Oxoadipate + H+ | cytosol | 3.1.1.24 | salf:SMD44_06950 or rpj:N234_15830 or bge:BC1002_4569 or nbr:O3I_021750 or pdx:Psed_5053 or nde:NIDE3554 or psin:CAK95_27020 or brc:BCCGELA001_25830 or sru:SRU_2682 or mym:A176_007214 or hhy:Halhy_5648 or ccro:CMC5_014800 or mmar:MODMU_2477 | -
rxn03864 | 2-Hydroxycyclohexane-1-carboxyl-CoA + NAD → 2-Oxocyclohexane-1-carbonyl-CoA + NADH + H+ | cytosol | 1.1.1.- | mfj:MFLOJ_43820 or mche:BB28_06810 or srn:A4G23_05459 or nsn:EXE58_13740 or swi:Swit_0378 | -
(S)-3-Hydroxybutanoyl-CoA:NADP+ oxidoreductase | NADPH + H+ + Acetoacetyl-CoA ⇌ NADP + (S)-3-Hydroxybutyryl-CoA | cytosol | 1.1.1.157 | mfj:MFLOJ_27850 or mmae:MMARE11_12880 or mtu:Rv1715 | -
3-hydroxypimeloyl-CoA:NAD+ oxidoreductase | 3-Hydroxypimelyl-CoA + NAD ⇌ 3-Ketopimelyl-CoA + NADH + H+ | cytosol | 1.1.1.259 | mye:AB431_24730 or malu:KU6B_13460 or cbw:RR42_s3042 | -
dicarboxylate 3oxoacyl-coa thiolase (c7:0) | 3-Ketopimelyl-CoA + CoA ⇌ Glutaryl-CoA + Acetyl-CoA | cytosol | 2.3.1.- | mav:MAV_3681 or mmm:W7S_03540 or mmal:CKJ54_05750 or mkn:MKAN_21520 or mmi:MMAR_1317 or mpa:MAP_2060c or mmal:CKJ54_03865 | -
pimeloyl-CoA:NAD+ oxidoreductase | Pimeloyl-CoA + NAD ⇌ 6-Carboxyhex-2-enoyl-CoA + NADH + H+ | cytosol | 1.3.1.62 | rme:Rmet_5530 or adn:Alide_3276 | -
benzoate 1,2-dioxygenase | NADH + O2 + H+ + Benzoate → cis-1,2-dihydroxybenzoate + NAD | cytosol | 1.14.12.10 | phs:C2L64_45055 or pter:C2L65_38220 or bge:BC1002_5951 | -
rxn03898 | NADPH + O2 + H+ + Benzoate → NADP + cis-1,2-dihydroxybenzoate | cytosol | 1.14.12.10 | phs:C2L64_45055 or pter:C2L65_38220 or bge:BC1002_5951 | -
4-Hydroxy-4-Methyl-2-Oxoglutarate Pyruvate-Lyase (Pyruvate-Forming) | Parapyruvate ⇌ 2 Pyruvate | cytosol | 4.1.3.17 | cti:RALTA_B1945 | -
4-Carboxy-4-Hydroxy-2-Oxoadipate Oxaloacetate-Lyase (Pyruvate-Forming) | 4-Carboxy-4-hydroxy-2-oxoadipate ⇌ Pyruvate + Oxaloacetate | cytosol | 4.1.3.17 | cti:RALTA_B1945 | -
2,3-Dihydroxybenzoate:oxygen 3,4-oxidoreductase (decyclizing) | 2,3-Dihydroxybenzoate + O2 → 3-Carboxy-2-hydroxymuconate semialdehyde + H+ | cytosol | 1.13.11.14 | sphb:EP837_03056 | -
Protocatechuate:oxygen 3,4-oxidoreductase (decyclizing) | O2 + Protocatechuate → 3-Carboxy-cis,cis-muconate + 2 H+ | cytosol | 1.13.11.3 | mfj:MFLOJ_13290 or mmal:CKJ54_15600 | -
2,3-Dihydroxybenzoate carboxy-lyase | 2,3-Dihydroxybenzoate + H+ → CO2 + Catechol | cytosol | 4.1.1.46 | xyk:GT347_17950 | -
Catechol:oxygen 2,3-oxidoreductase(decyclizing) | O2 + Catechol → 2-Hydroxymuconic semialdehyde + H+ | cytosol | 1.13.11.2 | fam:OYT1_ch0909 | -
2-Hydroxymuconate semialdehyde:NAD+ 6-oxidoreductase | 2-Hydroxymuconic semialdehyde + H2O + NAD ⇌ 2-Hydroxymuconate + NADH + 2 H+ | cytosol | 1.2.1.32, 1.2.1.85 | lug:FPZ22_13395 | -
2-Hydroxymuconate-Semialdehyde Formylhydrolase | H2O + 2-Hydroxymuconic semialdehyde → Formate + H+ + Oxopent-4-enoate | cytosol | 3.7.1.9 | mid:MIP_01280 or acom:CEW83_03630 | -
2-Hydroxy-4-oxobutane-1,2,4-tricarboxylate 2,3-hydro-lyase | 4-Carboxy-4-hydroxy-2-oxoadipate ⇌ 4-Oxalomesaconate + H2O | cytosol | 4.2.1.83 | sus:Acid_6637 | -
2-Carboxy-2,5-dihydro-5-oxofuran-2-acetate lyase (decyclizing) | 4-Carboxymuconolactone → H+ + 3-Carboxy-cis,cis-muconate | cytosol | 5.5.1.2 | mpa:MAP_2729c | -
2,3-dihydroxybenzenesulfonate 2,3-dioxygenase | 3-Sulfocatechol + H2O + O2 → 2 H+ + Sulfite + 2-Hydroxymuconate | cytosol | 1.13.11.2 | fam:OYT1_ch0909 | -